One subsystem of 196620.5 (emmamglass/PATHGENN), a genome-scale metabolic model of Staphylococcus aureus subsp. aureus MW2: 19 reactions and 23 genes.
The model file names no subsystems; reactions are grouped by the subsystem or pathway that their identifiers have in BiGG, VMH, KEGG or MetaCyc, so a group may be only a fragment of its pathway.
The model names genes by KEGG entries, such as sam:MW1856. These are probably homologs, not this organism's own genes.

- Pretyrosine + H+ → L-Phenylalanine + H2O + CO2 in the cytosol. L-Arogenate hydro-lyase (decarboxylating) (EC 4.2.1.51, 4.2.1.91), encoded by sam:MW1856 or klw:DA718_06690 or vow:A9237_17550.
- Shikimate + ATP ⇌ 3-phosphoshikimate + ADP + H+ in the cytosol. ATP:shikimate 3-phosphotransferase (EC 2.7.1.71), encoded by sam:MW1490.
- Phosphoenolpyruvate + 3-phosphoshikimate → 5-O--1-Carboxyvinyl-3-phosphoshikimate + Phosphate in the cytosol. 3-Phosphoshikimate 1-Carboxyvinyltransferase (EC 2.5.1.19), encoded by een:BBD30_05545 or sam:MW1354.
- 5-O--1-Carboxyvinyl-3-phosphoshikimate → Phosphate + Chorismate in the cytosol. Chorismate Synthase (EC 4.2.3.5), encoded by sam:MW1356.
- Chorismate → Prephenate in the cytosol. Chorismate Mutase (EC 5.4.99.5), encoded by sax:USA300HOU_1642 or sau:SA1558.
- Prephenate + H+ → Phenylpyruvate + H2O + CO2 in the cytosol. Prephenate Dehydratase (EC 4.2.1.51, 4.2.1.91), encoded by sam:MW1856 or klw:DA718_06690 or vow:A9237_17550.
- Oxaloacetate + Pretyrosine ⇌ L-Aspartate + Prephenate in the cytosol. L-arogenate:2-oxoglutarate aminotransferase (EC 2.6.1.57, 2.6.1.78), encoded by mdv:C5Q96_00430.
- NAD + Prephenate → NADH + CO2 + p-hydroxyphenylpyruvate in the cytosol. Prephenate Dehydrogenase (EC 1.3.1.12), encoded by sam:MW1252.
- L-Glutamine + Chorismate → Pyruvate + L-Glutamate + H+ + Anthranilate in the cytosol. ANS (EC 4.1.3.27), encoded by sam:MW1255 or sam:MW1254.
- Anthranilate + PRPP → N-5-phosphoribosyl-anthranilate + PPi + H+ in the cytosol. ANPRT (EC 2.4.2.18), encoded by daa:AKL17_1428 or sau:SA1201.
- N-5-phosphoribosyl-anthranilate ⇌ 1-(2-carboxyphenylamino)-1-deoxyribulose 5-phosphate in the cytosol. Pra Isomerase (EC 5.3.1.24), encoded by sah:SaurJH1_1461.
- H+ + 1-(2-carboxyphenylamino)-1-deoxyribulose 5-phosphate → H2O + CO2 + Indoleglycerol phosphate in the cytosol. 1-(2-Carboxyphenylamino)-1-deoxy-D-ribulose-5-phosphate (EC 4.1.1.48), encoded by sam:MW1257.
- Indoleglycerol phosphate ⇌ indol + Glyceraldehyde3-phosphate in the cytosol. (1S,2R)-1-C-(Indol-3-Yl)Glycerol 3-Phosphate D-Glyceraldehyde-3-Phosphate-Lyase (EC 4.1.2.8, 4.2.1.20), encoded by sam:MW1260 or sam:MW1259.
- L-Serine + indol → L-Tryptophan + H2O in the cytosol. L-Serine hydro-lyase (adding indoleglycerol-phosphate) (EC 4.2.1.122, 4.2.1.20), encoded by sam:MW1260 or sam:MW1259.
- NH3 + Chorismate → H2O + Pyruvate + H+ + Anthranilate in the cytosol. Chorismate Pyruvate-Lyase (Amino-Accepting; Anthranilate-Forming) (EC 4.1.3.27), encoded by sam:MW1255 or sam:MW1254.
- NADP + Shikimate ⇌ NADPH + H+ + 3-Dehydroshikimate in the cytosol. Shikimate 5-Dehydrogenase (EC 1.1.1.25, 1.1.1.282), encoded by sam:MW1547 or puv:PUV_21100.
- 5-Dehydroquinate ⇌ 3-Dehydroshikimate + H2O in the cytosol. 3-DEHYDROQUINATE-DEHYDRATASE-RXN (EC 4.2.1.10), encoded by sam:MW0782 or puv:PUV_21100.
- H2O + Phosphoenolpyruvate + D-Erythrose4-phosphate → DAHP + Phosphate in the cytosol. Dahpsyn-Rxn.N (EC 2.5.1.54, 4.1.2.15), encoded by sau:SA1558.
- DAHP → Phosphate + 5-Dehydroquinate in the cytosol. 3-Dehydroquinate-Synthase-Rxn.D (EC 4.2.3.4), encoded by sam:MW1355.

Genes: daa:AKL17_1428, sau:SA1201, sam:MW1856, klw:DA718_06690, vow:A9237_17550, sam:MW1490, sax:USA300HOU_1642, sau:SA1558, sah:SaurJH1_1461, een:BBD30_05545, sam:MW1354, sam:MW1356, sam:MW0782, puv:PUV_21100, sam:MW1255, sam:MW1254, sam:MW1547, sam:MW1260, sam:MW1259, mdv:C5Q96_00430, sam:MW1252, sam:MW1355, sam:MW1257

Subsystem: Phenylalanine, tyrosine and tryptophan biosynthesis